AGORA2 Acinetobacter baumannii AB900: Pyruvate metabolism
Organism: Acinetobacter baumannii AB900
18 reactions and 25 genes.

- Aminoacetaldehyde + Water + Nicotinamide adenine dinucleotide <-> Glycine + 2 proton + Nicotinamide adenine dinucleotide - reduced in the cytosol. aldehyde dehydrogenase (aminoacetaldehyde, nad[c]) (EC 1.2.1.3), encoded by ABBFB_RS02360 or ABBFB_RS18115 or ABBFB_RS11735 or ABBFB_RS14695 or ABBFB_RS04265 or ABBFB_RS00750. MetaNetX MNXR27865.
- Acetate + ATP <-> Acetyl phosphate + ADP in the cytosol. acetate kinase (EC 2.7.2.1), encoded by ABBFB_RS00580. MetaNetX MNXR390.
- Acetyl-CoA + hydrogenphosphate <-> Acetyl phosphate + Coenzyme A in the cytosol. phosphotransacetylase (EC 2.3.1.8), encoded by ABBFB_RS00585. MetaNetX MNXR4502.
- Carbon dioxide + Nicotinamide adenine dinucleotide - reduced + Succinyl-CoA -> 2-Oxoglutarate + Coenzyme A + Nicotinamide adenine dinucleotide in the cytosol. 2-Oxogluterate synthase (EC 1.2.4.2, 1.8.1.4, 2.3.1.61), encoded by ABBFB_RS08120 or ABBFB_RS08110 or ABBFB_RS08115. MetaNetX MNXR595.
- D-Glyceraldehyde + proton + Nicotinamide adenine dinucleotide - reduced <-> Glycerol + Nicotinamide adenine dinucleotide in the cytosol. alcohol dehydrogenase (glycerol) (EC 1.1.1.1), encoded by ABBFB_RS04280 or ABBFB_RS09290 or ABBFB_RS10515 or ABBFB_RS08190 or ABBFB_RS04545. MetaNetX MNXR68334.
- 2 Ferricytochrome c + L-lactate -> 2 Ferrocytochrome C + 2 proton + Pyruvate in the cytosol. L-Lactate dehydrogenase, irreversible, encoded by ABBFB_RS18025.
- D-lactate + Nicotinamide adenine dinucleotide <-> proton + Nicotinamide adenine dinucleotide - reduced + Pyruvate in the cytosol. D-Lactate Dehydrogenase (EC 1.1.1.28), encoded by ABBFB_RS18020. Rhea 16372; KEGG R00704; MetaNetX MNXR101037.
- proton + Pyruvate -> Acetaldehyde + Carbon dioxide in the cytosol. pyruvate decarboxylase (EC 4.1.1.1), encoded by ABBFB_RS02370. MetaNetX MNXR4550.
- Acetaldehyde + Coenzyme A + Nicotinamide adenine dinucleotide <-> Acetyl-CoA + proton + Nicotinamide adenine dinucleotide - reduced in the cytosol. acetaldehyde dehydrogenase (acetylating) (EC 1.2.1.10), no gene assigned. MetaNetX MNXR353.
- Acetyl-CoA + Carboxybiotin-carboxyl-carrier protein -> Holocarboxylase (biotin covalent bound to Lys residue of apoC) + Malonyl-CoA in the cytosol. Acetyl-CoA:carbon-dioxide ligase (ADP-forming) (EC 6.4.1.2), encoded by ABBFB_RS00080 and ABBFB_RS05285. MetaNetX MNXR48676.
- L-lactate + Ubiquinone-8 -> Pyruvate + Ubiquinol-8 in the cytosol. L-Lactate dehydrogenase (ubiquinone) (EC 1.1.2.3), encoded by ABBFB_RS18025. MetaNetX MNXR55668.
- L-lactate + Menaquinone 8 -> Menaquinol 8 + Pyruvate in the cytosol. L-Lactate dehydrogenase (menaquinone) (EC 1.1.2.3), encoded by ABBFB_RS18025. MetaNetX MNXR69304.
- L-malate + Nicotinamide adenine dinucleotide phosphate -> Carbon dioxide + Nicotinamide adenine dinucleotide phosphate - reduced + Pyruvate in the cytosol. Malic Enzyme (NADP) (EC 1.1.1.40), encoded by ABBFB_RS09040. Rhea 18256; KEGG R00216; MetaNetX MNXR101443.
- proton + Oxaloacetate + hydrogenphosphate <-> Carbon dioxide + Water + Phosphoenolpyruvate in the cytosol. phosphoenolpyruvate carboxylase, reversible (EC 4.1.1.31), encoded by ABBFB_RS10445. MetaNetX MNXR4381.
- 2 Ferricytochrome c + D-lactate -> 2 Ferrocytochrome C + 2 proton + Pyruvate in the cytosol. D-Lactate dehydrogenase irreversible (EC 1.1.2.4, 1.1.2.5), encoded by ABBFB_RS18020. MetaNetX MNXR68632.
- Water + (R)-S-lactoylglutathionate(1-) -> Reduced glutathione + proton + D-lactate in the cytosol. Hydroxyacylglutathione Hydrolase (EC 3.1.2.6), encoded by ABBFB_RS03800. Rhea 25248; KEGG R01736; MetaNetX MNXR100353.
- Reduced glutathione + methylglyoxal -> (R)-S-lactoylglutathionate(1-) in the cytosol. Lactoylglutathione Lyase (EC 4.4.1.5), encoded by ABBFB_RS02480. Rhea 19072; KEGG R02530; MetaNetX MNXR100355.
- D-lactate + Ubiquinone-8 -> Pyruvate + Ubiquinol-8 in the cytosol. D-lactate dehydrogenase (EC 1.1.2.4), encoded by ABBFB_RS18020. MetaNetX MNXR69308.